272563.120 (emmamglass/PATHGENN): Butanoate metabolism
Organism: Clostridioides difficile 630
8 reactions and 19 genes.
The model file names no subsystems; reactions are grouped by the subsystem or pathway that their identifiers have in BiGG, VMH, KEGG or MetaCyc, so a group may be only a fragment of its pathway.
Gene identifiers with a prefix, such as cdf:CD630_23420, appear to be sequence matches in KEGG and can belong to other species.

- NADPH + H+ + Succinyl-CoA <-> 4-Oxobutanoate + NADP + CoA in the cytosol. Succinate-Semialdehyde:Nadp+ Oxidoreductase (Coa-Acylating) (EC 1.2.1.76), encoded by cdf:CD630_23420.
- NADH + H+ + 4-Oxobutanoate <-> NAD + 4-Hydroxybutanoate in the cytosol. 4-Hydroxybutanoate:NAD+ oxidoreductase (EC 1.1.1.61, 1.2.1.16), encoded by cdf:CD630_23380.
- 4-Hydroxybutanoate + Acetyl-CoA <-> 4-Hydroxybutyryl-CoA + Acetate in the cytosol. RXN-8889 (EC 2.8.3.-), encoded by med:MELS_0437 or ctyk:CTK_C07660 or cdf:CD630_23390.
- Acetate + Butyryl-CoA <-> Butyrate + Acetyl-CoA in the cytosol. Butanoyl-CoA:acetate CoA-transferase (EC 2.8.3.8), encoded by cdf:CD630_26770 or cdf:CD630_26780.
- ATP + Butyrate <-> ADP + Butanoylphosphate in the cytosol. Atp:Butanoate 1-Phosphotransferase (EC 2.7.2.7), encoded by cdf:CD630_01130 or cdf:CD630_24260 or cdf:CD630_23790.
- Butyryl-CoA + Phosphate <-> Butanoylphosphate + CoA in the cytosol. Butanoyl-Coa:Phosphate Butanoyltransferase (EC 2.3.1.19), encoded by cdf:CD630_07150 or ddf:DEFDS_1240 or cdf:CD630_01120 or cdf:CD630_24250 or cni:Calni_0776.
- Butanal + NAD + CoA <-> NADH + H+ + Butyryl-CoA in the cytosol. butanal dehydrogenase (EC 1.2.1.10, 1.2.1.57, 1.2.1.87), encoded by pdc:CDIF630_02121 or cdf:CD630_03340 or pdc:CDIF630_03250.
- 3-Butenoyl-CoA <-> Crotonyl-CoA in the cytosol. Vinylacetyl-CoA delta3-delta2-isomerase (EC 5.3.3.3), encoded by cdf:CD630_23410.

Genes: cdf:CD630_07150, ddf:DEFDS_1240, cdf:CD630_01120, cdf:CD630_24250, cni:Calni_0776, cdf:CD630_26770, cdf:CD630_26780, cdf:CD630_23420, pdc:CDIF630_02121, cdf:CD630_03340, pdc:CDIF630_03250, cdf:CD630_01130, cdf:CD630_24260, cdf:CD630_23790, cdf:CD630_23410, med:MELS_0437, ctyk:CTK_C07660, cdf:CD630_23390, cdf:CD630_23380